Cricetulus griseus (cnapy-org/metabolic-pathway-maps): MISCELLANEOUS
Organism: Cricetulus griseus
69 reactions and 68 genes.

1. Alcohol dehydrogenase (methanol) (ALCD1), EC 1.1.1.244
   Methanol + NAD+ <-> Formaldehyde + H+ + NADH  (cytosol)
   Genes: Adh7 or ((LOC100760081 or LOC100756617 or LOC100773005) and (LOC100760081 or LOC100756617 or LOC100773005)) or LOC100767633

2. Cyanide sulfurtransferase, mitochondrial (CYANSTm), EC 2.8.1.1
   Hydrogen cyanide + Thiosulfate <-> H+ + Sulfite + Thiocyanate  (mitochondria)
   Genes: Tst

3. RE0702 (RE0702M)
   Hydrogen peroxide + H+ + Thiocyanate <-> Hypothiocyanite + H2O  (mitochondria)

4. Carboxylic acid dissociation (H2CO3D)
   CO2 + H2O <-> Carbonic acid  (cytosol)
   Genes: Ca3 or Ca1 or Ca7 or LOC100761433 or Ca4 or Ca6 or Ca5b or Ca5a or LOC100752607 or Ca9 or Ca14 or Ca8 or Ca13 or Ca12 or Ca2

5. Carboxylic acid dissociation (H2CO3Dm)
   CO2 + H2O <-> Carbonic acid  (mitochondria)
   Genes: Ca5a or Ca5b

6. Inorganic triphosphatase (PPA2), EC 3.6.1.25
   H2O + Inorganic triphosphate -> H+ + Phosphate + Diphosphate  (cytosol)

7. Inorganic diphosphatase, endoplasmic reticulum (PPAer), EC 3.6.1.1
   H2O + Diphosphate -> H+ + 2 Phosphate  (endoplasmic reticulum)
   Genes: G6pc3 or G6pc2 or G6pc1

8. Inorganic diphosphatase, nuclear (PPAn), EC 3.6.1.1
   H2O + Diphosphate -> H+ + 2 Phosphate  (nucleus)
   Genes: Lhpp

9. Peroxidase (multiple substrates) (PRDX), EC 1.11.1.21, 1.11.1.6, 1.11.1.7
   Hydrogen peroxide + Methanol -> Formaldehyde + 2 H2O  (cytosol)

10. Peroxidase (multiple substrates) (PRDXl), EC 1.11.1.21, 1.11.1.6, 1.11.1.7
   Hydrogen peroxide + Methanol -> Formaldehyde + 2 H2O  (lysosome)

11. Fe(II):oxygen oxidoreductase Porphyrin and chlorophyll metabolism EC:1.16.3.1 (r0016)
   4 Fe2+ + 4 H+ + O2 -> 4 Fe3+ + 2 H2O  (extracellular space)
   Genes: Cp or (Fth1 and (Ftl or LOC100764157))

12. RE0383 (RE0383C)
   L-gulonate + NADP+ <-> D-Glucuronate + H+ + NADPH  (cytosol)
   Genes: Akr1a1 or Akr1b1

13. RE0702 (RE0702C)
   Hydrogen peroxide + H+ + Thiocyanate <-> Hypothiocyanite + H2O  (cytosol)
   Genes: Lpo

14. RE0702 (RE0702E)
   Hydrogen peroxide + H+ + Thiocyanate <-> Hypothiocyanite + H2O  (extracellular space)
   Genes: Lpo or Epx

15. RE0702 (RE0702L)
   Hydrogen peroxide + H+ + Thiocyanate <-> Hypothiocyanite + H2O  (lysosome)

16. RE1062 (RE1062M)
   Neurotensin + H2O <-> Neurotensin 1-10; Pglu-Leu-Tyr-Glu-Asn-Lys-Pro-Arg-Arg-Pro + Neurotensin 11-13  (mitochondria)
   Genes: Nln

17. RE1860 (RE1860E), EC 3.1.4.16
   2',3'-Cyclic UMP + H2O <-> 3'-UMP + H+  (extracellular space)
   Genes: Cnp

18. RE2155 (RE2155R)
   Allopregnanolone + H+ + NADH + O2 -> 21-hydroxyallopregnanolone + H2O + NAD+  (endoplasmic reticulum)
   Genes: LOC100767691

19. RE2221 (RE2221M)
   8-dehydrocholesterol; 3beta-Cholesta-5,8-dien-3-ol + H+ + NADH + O2 -> 27alpha-hydroxy-8-dehydrocholesterol + H2O + NAD+  (mitochondria)
   Genes: LOC100751584

20. RE2269 (RE2269E)
   Kinetensin; Ile-Ala-Arg-Arg-His-Pro-Tyr-Phe-Leu + 2 H2O <-> Kinetensin 1-7 + L-Leucine + L-Phenylalanine  (extracellular space)
   Genes: LOC100767563 or Cpa3

21. RE2270 (RE2270E)
   Kinetensin; Ile-Ala-Arg-Arg-His-Pro-Tyr-Phe-Leu + H2O <-> Kinetensin 1-8 + L-Leucine  (extracellular space)
   Genes: Cpa1 or Cpa6 or Cpa5

22. RE2273 (RE2273E)
   Neuromedin N + H2O <-> Neuromedin N (1-4) + L-Leucine  (extracellular space)
   Genes: Cpa1 or Cpa6 or Cpa5

23. RE0938 (RE0938E)
   Apelin-13 + H2O <-> Apelin (1-12) + L-Phenylalanine  (extracellular space)

24. RE2272 (RE2272L)
   Neuromedin B; Gly-Asn-Leu + H2O <-> Neuromedin B (1-3) + Neuromedin B (4-10)  (lysosome)
   Genes: Tpp1

25. RE2306 (RE2306E)
   Thyrotropin releasing hormone + H2O <-> 5-Oxoproline + Histidyl-prolinamide  (extracellular space)
   Genes: Trhde

26. RE2404 (RE2404R)
   3'-carboxy-alpha-chromanol + UDP-D-glucuronate -> Alpha-CEHC-glucuronide + UDP  (endoplasmic reticulum)
   Genes: LOC103163585 or LOC100751325 or LOC100750340 or LOC100755423 or LOC100763430 or LOC100751798

27. RE2405 (RE2405R)
   Gama-carboxyethyl-hydroxychroman + UDP-D-glucuronate -> Gama-CEHC-glucuronide + UDP  (endoplasmic reticulum)
   Genes: LOC103163585 or LOC100751325 or LOC100750340 or LOC100755423 or LOC100763430 or LOC100751798

28. RE2445 (RE2445C)
   N-acetyl-seryl-aspartyl-lysyl-proline + H2O <-> N-acetyl-seryl-aspartate + Lysyl-proline  (cytosol)

29. RE2445 (RE2445E)
   N-acetyl-seryl-aspartyl-lysyl-proline + H2O <-> N-acetyl-seryl-aspartate + Lysyl-proline  (extracellular space)
   Genes: Ace2 or Ace

30. RE2474 (RE2474C)
   Diazepam + H+ + NADPH + O2 -> Nordazepam + Formaldehyde + H2O + NADP+  (cytosol)
   Genes: (LOC100765891 or LOC100765152 or LOC100763166 or LOC100760248 or LOC100755851 or LOC100759787 or LOC100762876 or LOC100763652 or LOC100765441 or LOC100766524) and Por

31. RE2513 (RE2513E), EC 1.11.2.2
   Chloride + Hydrogen peroxide + H+ <-> Hypochlorous acid + H2O  (extracellular space)
   Genes: Mpo

32. RE2514 (RE2514E)
   Hypochlorous acid + H+ + Nitrite <-> Nitryl chloride + H2O  (extracellular space)

33. RE2513 (RE2513L), EC 1.11.2.2
   Chloride + Hydrogen peroxide + H+ <-> Hypochlorous acid + H2O  (lysosome)
   Genes: Mpo

34. RE2514 (RE2514L)
   Hypochlorous acid + H+ + Nitrite <-> Nitryl chloride + H2O  (lysosome)

35. RE2541 (RE2541E)
   Gama-CEHC-glucuronide + H2O <-> Gama-carboxyethyl-hydroxychroman + D-Glucuronate + H+  (extracellular space)
   Genes: Kl

36. RE3381 (RE3381E)
   Alpha-CEHC-glucuronide + H2O <-> 3'-carboxy-alpha-chromanol + D-Glucuronate + H+  (extracellular space)
   Genes: Kl

37. RE2541 (RE2541L)
   Gama-CEHC-glucuronide + H2O <-> Gama-carboxyethyl-hydroxychroman + D-Glucuronate + H+  (lysosome)
   Genes: Gusb

38. RE3381 (RE3381L)
   Alpha-CEHC-glucuronide + H2O <-> 3'-carboxy-alpha-chromanol + D-Glucuronate + H+  (lysosome)
   Genes: Gusb

39. RE2622 (RE2622R)
   2-hydroxyamino-3,8-dimethylimidazo[4,5-f]quinoxaline + UDP-D-glucuronate -> 2-hydroxyamino-MeIQx-N2-(beta-1-glucosiduronyl)-2-hydroxyamino-3,8-dimethylimidazo[4,5-f]quinoxaline + H+ + UDP  (endoplasmic reticulum)
   Genes: LOC103163585 or LOC100751325 or LOC100750340 or LOC100755423 or LOC100763430 or LOC100751798

40. Thioredoxin (ubiquinone 10) reductase (NADPH) (TRDR2)
   H+ + NADPH + Q10 c -> NADP+ + Q10h2 c  (cytosol)
   Genes: Txnrd1

41. Thioredoxin (ubiquinone 10) reductase (NADH) (TRDR3)
   H+ + NADH + Q10 c -> NAD+ + Q10h2 c  (cytosol)
   Genes: Txnrd1

42. Catalase A  peroxisomal (CATp), EC 1.11.1.21, 1.11.1.6
   2 Hydrogen peroxide -> 2 H2O + O2  (peroxisome/glyoxysome)
   Genes: Cat

43. Inorganic triphosphatase, mitochondrial (PPA2m), EC 3.6.1.25
   H2O + Inorganic triphosphate -> H+ + Phosphate + Diphosphate  (mitochondria)

44. RE0702 (RE0702N)
   Hydrogen peroxide + H+ + Thiocyanate <-> Hypothiocyanite + H2O  (nucleus)

45. RE0936 (RE0936C)
   Beta-casomorphin + H2O <-> Beta-casomorphin (1-6) + L-Isoleucine  (cytosol)

46. RE0937 (RE0937C)
   Neocasomorphin + H2O <-> Neocasomorphin (1-5) + L-Isoleucine  (cytosol)

47. RE0936 (RE0936E)
   Beta-casomorphin + H2O <-> Beta-casomorphin (1-6) + L-Isoleucine  (extracellular space)

48. RE0937 (RE0937E)
   Neocasomorphin + H2O <-> Neocasomorphin (1-5) + L-Isoleucine  (extracellular space)

49. RE0938 (RE0938C)
   Apelin-13 + H2O <-> Apelin (1-12) + L-Phenylalanine  (cytosol)

50. RE2269 (RE2269C)
   Kinetensin; Ile-Ala-Arg-Arg-His-Pro-Tyr-Phe-Leu + 2 H2O <-> Kinetensin 1-7 + L-Leucine + L-Phenylalanine  (cytosol)

51. RE2270 (RE2270C)
   Kinetensin; Ile-Ala-Arg-Arg-His-Pro-Tyr-Phe-Leu + H2O <-> Kinetensin 1-8 + L-Leucine  (cytosol)

52. RE2273 (RE2273C)
   Neuromedin N + H2O <-> Neuromedin N (1-4) + L-Leucine  (cytosol)

53. RE1062 (RE1062C)
   Neurotensin + H2O <-> Neurotensin 1-10; Pglu-Leu-Tyr-Glu-Asn-Lys-Pro-Arg-Arg-Pro + Neurotensin 11-13  (cytosol)

54. RE1063 (RE1063C)
   Dynorphin A 1-8 + H2O <-> Dynorphin A (1-5) + Dynorphin A (6-8)  (cytosol)

55. RE1064 (RE1064C)
   Dynorphin B + 2 H2O <-> Dynorphin A (1-5) + Dynorphin B (10-13) + Dynorphin B (6-9)  (cytosol)

56. RE1317 (RE1317C)
   L-Iditol; (2R,3S,4S,5R)-Hexane-1,2,3,4,5,6-hexol + NAD+ <-> H+ + NADH + L Sorbose  (cytosol)

57. 2  3  cyclic nucleotide 2  phosphodiesterase  2  3  cyclic UMP (23CN2P2), EC 3.1.4.16
   2',3'-Cyclic UMP + H2O <-> 3'-UMP + H+  (cytosol)

58. RE2127 (RE2127C)
   S-Adenosyl-L-methionine + N-Benzoylglycine -> O-methylhippurate + S-Adenosyl-L-homocysteine + H+  (cytosol)

59. RE2154 (RE2154C), EC 1.1
   5alpha-Pregnane-3,20-dione + H+ + NADH <-> Allopregnanolone + NAD+  (cytosol)

60. RE2155 (RE2155C)
   Allopregnanolone + H+ + NADH + O2 -> 21-hydroxyallopregnanolone + H2O + NAD+  (cytosol)

61. RE2221 (RE2221C)
   8-dehydrocholesterol; 3beta-Cholesta-5,8-dien-3-ol + H+ + NADH + O2 -> 27alpha-hydroxy-8-dehydrocholesterol + H2O + NAD+  (cytosol)

62. RE2272 (RE2272C)
   Neuromedin B; Gly-Asn-Leu + H2O <-> Neuromedin B (1-3) + Neuromedin B (4-10)  (cytosol)

63. RE2444 (RE2444C)
   5-HT-moduline + H2O <-> L-leucyl-L-serine + L-alanyl-L-leucine  (cytosol)

64. RE2513 (RE2513C), EC 1.11.2.2
   Chloride + Hydrogen peroxide + H+ <-> Hypochlorous acid + H2O  (cytosol)

65. RE2514 (RE2514C)
   Hypochlorous acid + H+ + Nitrite <-> Nitryl chloride + H2O  (cytosol)

66. RE2513 (RE2513N), EC 1.11.2.2
   Chloride + Hydrogen peroxide + H+ <-> Hypochlorous acid + H2O  (nucleus)

67. RE2514 (RE2514N)
   Hypochlorous acid + H+ + Nitrite <-> Nitryl chloride + H2O  (nucleus)

68. RE2526 (RE2526C)
   Dopaminochrome + H+ + NADPH <-> Leukoaminochrome + NADP+  (cytosol)

69. RE3515 (RE3515C)
   3-(methylthio)propionate + H+ <-> Acrylate + Methanethiol  (cytosol)

Genes: Adh7, LOC100760081, LOC100756617, LOC100773005, LOC100767633, Tst, Ca3, Ca1, Ca7, LOC100761433, Ca4, Ca6, Ca5b, Ca5a, LOC100752607, Ca9, Ca14, Ca8, Ca13, Ca12, Ca2, G6pc3, G6pc2, G6pc1, Lhpp, Cp, Fth1, Ftl, LOC100764157, Akr1a1, Akr1b1, Lpo, Epx, Nln, Cnp, LOC100767691, LOC100751584, LOC100767563, Cpa3, Cpa1, Cpa6, Cpa5, Tpp1, Trhde, LOC103163585, LOC100751325, LOC100750340, LOC100755423, LOC100763430, LOC100751798, Ace2, Ace, LOC100765891, LOC100765152, LOC100763166, LOC100760248, LOC100755851, LOC100759787, LOC100762876, LOC100763652, LOC100765441, LOC100766524, Por, Mpo, Kl, Gusb, Txnrd1, Cat